KBase model GCF_001025155.1: Citrate cycle (TCA cycle)
Organism: Bifidobacterium angulatum DSM 20098 = JCM 7096
6 reactions and 5 genes.
The model file names no subsystems; reactions are grouped by the subsystem or pathway that their identifiers have in BiGG, VMH, KEGG or MetaCyc, so a group may be only a fragment of its pathway.

- ATP + CoA + Succinate <=> ADP + Phosphate + Succinyl-CoA in the cytosol. Succinate:CoA ligase (ADP-forming) (EC 6.2.1.5), encoded by sucC and sucD.
- NADP + Isocitrate <=> NADPH + H+ + Oxalosuccinate in the cytosol. Isocitrate:NADP+ oxidoreductase (decarboxylating) (EC 1.1.1.42), encoded by BBAG_RS04335.
- H+ + Oxalosuccinate => CO2 + 2-Oxoglutarate in the cytosol. oxalosuccinate carboxy-lyase (2-oxoglutarate-forming) (EC 1.1.1.42, 4.1.1.-), encoded by BBAG_RS04335.
- Isocitrate <=> H2O + cis-Aconitate in the cytosol. isocitrate hydro-lyase (cis-aconitate-forming) (EC 4.2.1.3), encoded by acnA.
- Citrate <=> H2O + cis-Aconitate in the cytosol. citrate hydro-lyase (cis-aconitate-forming) (EC 4.2.1.3, 4.2.1.4), encoded by acnA.
- H2O + Acetyl-CoA + Oxaloacetate => CoA + H+ + Citrate in the cytosol. acetyl-CoA:oxaloacetate C-acetyltransferase (thioester-hydrolysing) (EC 2.3.3.1, 2.3.3.16, 2.3.3.3), encoded by BBAG_RS01945.

Genes: BBAG_RS04335, sucC, sucD, acnA, BBAG_RS01945